895 (emmaatlls/git_repository_emma): Nucleotide Salvage Pathway
Organism: an organism or community that the file does not name
93 reactions and 68 genes.
The model file names no subsystems; reactions are grouped by the subsystem or pathway that their identifiers have in BiGG, VMH, KEGG or MetaCyc, so a group may be only a fragment of its pathway.

1. Adenylate kinase (ADK1), EC 2.7.4.3
   AMP + ATP <-> 2 ADP  (cytosol)
   Genes: OKGECE_00870

2. Adentylate kinase (GTP) (ADK3), EC 2.7.4.10, 2.7.4.4
   AMP + GTP <-> ADP + GDP  (cytosol)
   Genes: OKGECE_00870

3. Adenylate cyclase (ADNCYC), EC 4.6.1.1
   ATP -> CAMP + Diphosphate  (cytosol)
   Genes: OKGECE_00373 or OKGECE_01406

4. 3',5'-cyclic-nucleotide phosphodiesterase (PDE1), EC 3.1.4.17, 3.1.4.53
   CAMP + H2O -> AMP + H+  (cytosol)
   Genes: OKGECE_01093

5. ADPribose diphosphatase (ADPRDP), EC 3.6.1.13
   ADPribose + H2O -> AMP + 2 H+ + Alpha-D-Ribose 5-phosphate  (cytosol)
   Genes: OKGECE_02412 or OKGECE_03428 or OKGECE_03565

6. AMP nucleosidase (AMPN), EC 3.2.2.4
   AMP + H2O -> Adenine + Alpha-D-Ribose 5-phosphate  (cytosol)
   Genes: OKGECE_01237

7. Adenine phosphoribosyltransferase (ADPT), EC 2.4.2.7, 2.4.2.8
   Adenine + 5-Phospho-alpha-D-ribose 1-diphosphate -> AMP + Diphosphate  (cytosol)

8. Purine-nucleoside phosphorylase (Deoxyadenosine) (PUNP2), EC 2.4.2.1
   Deoxyadenosine + Phosphate <-> 2-Deoxy-D-ribose 1-phosphate + Adenine  (cytosol)

9. Thymidine phosphorylase (TMDPP), EC 2.4.2.2, 2.4.2.4
   Phosphate + Thymidine <-> 2-Deoxy-D-ribose 1-phosphate + Thymine  (cytosol)

10. ATP amine hydrolysis (spontaneous) (ATPHs), EC 3.5.4.17, 3.5.4.18
   ATP + H2O + H+ -> ITP + Ammonium  (cytosol)
   Genes: none (spontaneous)

11. Adentylate kinase (ITP) (ADK4)
   AMP + ITP <-> ADP + IDP  (cytosol)
   Genes: OKGECE_00870

12. Nucleoside triphosphate pyrophosphorylase (itp) (NTPP9), EC 3.6.1.-, 3.6.1.8, 3.6.1.9
   H2O + ITP -> H+ + IMP + Diphosphate  (cytosol)
   Genes: OKGECE_00728

13. 5'-nucleotidase (IMP) (NTD11), EC 3.1.3.5, 3.1.3.99
   H2O + IMP -> Inosine + Phosphate  (cytosol)
   Genes: OKGECE_03196

14. Inosine hydrolase (INSH), EC 3.2.2.1, 3.2.2.2, 3.2.2.8
   H2O + Inosine -> Hypoxanthine + D-Ribose  (cytosol)

15. Hypoxanthine dehydrogenase (HXAND), EC 1.17.1.4
   H2O + Hypoxanthine + Nicotinamide adenine dinucleotide -> H+ + Nicotinamide adenine dinucleotide - reduced + Xanthine  (cytosol)
   Genes: OKGECE_00490 or OKGECE_00491 or OKGECE_00492 or OKGECE_00494 or OKGECE_03386 or (OKGECE_00492 and OKGECE_03729) or (OKGECE_02694 and OKGECE_02695) or (OKGECE_03729 and OKGECE_03730)

16. Xanthine dehydrogenase (XAND), EC 1.17.1.4
   H2O + Nicotinamide adenine dinucleotide + Xanthine -> H+ + Nicotinamide adenine dinucleotide - reduced + Urate  (cytosol)
   Genes: OKGECE_00490 or OKGECE_00491 or OKGECE_03386 or (OKGECE_00492 and OKGECE_03729) or (OKGECE_02694 and OKGECE_02695) or (OKGECE_03729 and OKGECE_03730)

17. Xanthine phosphoribosyltransferase (XPPT), EC 2.4.2.22, 2.4.2.8
   5-Phospho-alpha-D-ribose 1-diphosphate + Xanthine -> Diphosphate + Xanthosine 5'-phosphate  (cytosol)
   Genes: OKGECE_02703

18. 5'-nucleotidase (XMP) (NTD10), EC 3.1.3.5
   H2O + Xanthosine 5'-phosphate -> Phosphate + Xanthosine  (cytosol)
   Genes: OKGECE_03196

19. Xanthosine hydrolase (XTSNH), EC 3.2.2.1
   H2O + Xanthosine -> D-Ribose + Xanthine  (cytosol)

20. Hypoxanthine phosphoribosyltransferase (Hypoxanthine) (HXPRT), EC 2.4.2.8
   Hypoxanthine + 5-Phospho-alpha-D-ribose 1-diphosphate -> IMP + Diphosphate  (cytosol)
   Genes: OKGECE_02703

21. Cytosine deaminase (CSND), EC 3.5.4.1
   Cytosine + H2O + H+ -> Ammonium + Uracil  (cytosol)
   Genes: OKGECE_03210

22. Dihydrouracil dehydrogenase (NAD) (DURADx), EC 1.3.1.1
   5,6-dihydrouracil + Nicotinamide adenine dinucleotide <-> H+ + Nicotinamide adenine dinucleotide - reduced + Uracil  (cytosol)

23. Pyrimidine oxygenase (PYROX)
   H+ + Nicotinamide adenine dinucleotide - reduced + O2 + Uracil -> Nicotinamide adenine dinucleotide + Ureidoacrylate peracid  (cytosol)
   Genes: OKGECE_03031

24. Peroxyureidoacrylate hydrolase (URACPAH), EC 3.5.1.110
   H2O + Ureidoacrylate peracid -> Carbamate + H+ + Peroxyaminoacrylate  (cytosol)
   Genes: OKGECE_03034

25. Carbamate deaminase (CBMD), EC 3.5.1.110, 4.2.1.104
   Carbamate + 2 H+ -> CO2 + Ammonium  (cytosol)
   Genes: none (spontaneous)

26. Peroxyaminoacrylate reductase (POAACR)
   Nicotinamide adenine dinucleotide - reduced + Peroxyaminoacrylate -> 3-Aminoacrylate + H2O + Nicotinamide adenine dinucleotide  (cytosol)
   Genes: OKGECE_03033

27. 3-aminoacrylate hydrolase (3AMACHYD), EC 3.5.1.-
   3-Aminoacrylate + H2O + H+ -> Malonate semialdehyde + Ammonium  (cytosol)
   Genes: OKGECE_03032

28. Cytidylate kinase (CMP) (CYTK1), EC 2.7.4.14, 2.7.4.25
   ATP + CMP <-> ADP + CDP  (cytosol)
   Genes: OKGECE_02382

29. Nucleoside-diphosphate kinase (ATP:CDP) (NDPK3), EC 2.7.4.6
   ATP + CDP <-> ADP + CTP  (cytosol)
   Genes: OKGECE_00870 or OKGECE_01428

30. Nucleoside-triphosphatase (CTP) (NTP5), EC 3.6.1.15, 3.6.1.5
   CTP + H2O -> CDP + H+ + Phosphate  (cytosol)
   Genes: OKGECE_00729

31. Ribonucleoside-diphosphate reductase (CDP) (RNDR3), EC 1.17.4.1
   CDP + Reduced thioredoxin -> DCDP + H2O + Oxidized thioredoxin  (cytosol)
   Genes: OKGECE_01247 or OKGECE_01496 or OKGECE_03413 or (OKGECE_02263 and OKGECE_02266) or (OKGECE_01247 and OKGECE_02263 and OKGECE_02266) or (OKGECE_02263 and OKGECE_02266 and OKGECE_03671)

32. Cytidylate kinase (dCMP) (CYTK2), EC 2.7.4.13, 2.7.4.14, 2.7.4.25
   ATP + DCMP <-> ADP + DCDP  (cytosol)
   Genes: OKGECE_02382

33. Nucleoside-diphosphate kinase (ATP:dCDP) (NDPK7), EC 2.7.4.6
   ATP + DCDP <-> ADP + DCTP  (cytosol)
   Genes: OKGECE_00870 or OKGECE_01428

34. DCTP deaminase (DCTPD), EC 3.5.4.13
   DCTP + H2O + H+ -> DUTP + Ammonium  (cytosol)
   Genes: OKGECE_01746

35. DUTP diphosphatase (DUTPDP), EC 3.6.1.-, 3.6.1.23, 3.6.1.9
   DUTP + H2O -> DUMP + H+ + Diphosphate  (cytosol)
   Genes: OKGECE_01721

36. Thymidylate synthase (TMDS), EC 2.1.1.45
   DUMP + 5,10-Methylenetetrahydrofolate -> 7,8-Dihydrofolate + DTMP  (cytosol)
   Genes: OKGECE_03651

37. DTMP kinase (DTMPK), EC 2.7.4.12, 2.7.4.13, 2.7.4.9
   ATP + DTMP <-> ADP + DTDP  (cytosol)
   Genes: OKGECE_03421

38. Nucleoside-diphosphate kinase (ATP:dTDP) (NDPK4), EC 2.7.4.6
   ATP + DTDP <-> ADP + DTTP  (cytosol)
   Genes: OKGECE_00870 or OKGECE_01428

39. Nucleoside triphosphate pyrophosphorylase (dttp) (NTPP7), EC 3.6.1.19, 3.6.1.9
   DTTP + H2O -> DTMP + H+ + Diphosphate  (cytosol)
   Genes: OKGECE_01402 or OKGECE_02782

40. 5'-nucleotidase (dTMP) (NTD5), EC 3.1.3.35, 3.1.3.5, 3.1.3.89
   DTMP + H2O -> Phosphate + Thymidine  (cytosol)
   Genes: OKGECE_03196

41. Thymidine kinase (ATP:thymidine) (TMDK1), EC 2.7.1.145, 2.7.1.21
   ATP + Thymidine -> ADP + DTMP + H+  (cytosol)
   Genes: OKGECE_03443

42. Nucleoside-diphosphate kinase (ATP:dUDP) (NDPK6), EC 2.7.4.6
   ATP + DUDP <-> ADP + DUTP  (cytosol)
   Genes: OKGECE_00870 or OKGECE_01428

43. Nucleoside triphosphate pyrophosphorylase (dctp) (NTPP3), EC 3.6.1.12, 3.6.1.65, 3.6.1.9
   DCTP + H2O -> DCMP + H+ + Diphosphate  (cytosol)
   Genes: OKGECE_01402 or OKGECE_03560

44. 5'-nucleotidase (dCMP) (NTD3), EC 3.1.3.5, 3.1.3.89
   DCMP + H2O -> Deoxycytidine + Phosphate  (cytosol)
   Genes: OKGECE_03196

45. Deoxycytidine deaminase (DCYTD), EC 3.5.4.5
   Deoxycytidine + H2O + H+ -> Deoxyuridine + Ammonium  (cytosol)
   Genes: OKGECE_01868

46. Deoxyuridine kinase (ATP:Deoxyuridine) (DURIK1), EC 2.7.1.145, 2.7.1.21
   ATP + Deoxyuridine -> ADP + DUMP + H+  (cytosol)
   Genes: OKGECE_03443

47. Ribonucleoside-diphosphate reductase (CDP) (glutaredoxin) (RNDR3b)
   CDP + Glutaredoxin (reduced) -> DCDP + Glutaredoxin (oxidized) + H2O  (cytosol)
   Genes: OKGECE_01305 or OKGECE_01665 or OKGECE_03267

48. Nucleoside triphosphate pyrophosphorylase (ctp) (NTPP4), EC 3.6.1.65, 3.6.1.8, 3.6.1.9
   CTP + H2O -> CMP + H+ + Diphosphate  (cytosol)
   Genes: OKGECE_01402 or OKGECE_03560

49. Ribonucleoside triphosphate reductase  CTP (RNTR3), EC 1.17.4.2
   CTP + Reduced thioredoxin -> DCTP + H2O + Oxidized thioredoxin  (cytosol)
   Genes: OKGECE_01496

50. Diguanylate cyclase (DGUNC)
   2 GTP -> Cyclic diguanosine monophosphate + 2 Diphosphate  (cytosol)
   Genes: OKGECE_00419 or OKGECE_00489 or OKGECE_00771 or OKGECE_00959 or OKGECE_01405 or OKGECE_02841 or OKGECE_03506

51. GTP amine hydrolysis (spontaneous) (GTPHs)
   GTP + H2O + H+ -> Ammonium + XTP  (cytosol)
   Genes: none (spontaneous)

52. Nucleoside triphosphate pyrophosphorylase (xtp) (NTPP11), EC 3.6.1.-, 3.6.1.66
   H2O + XTP -> H+ + Diphosphate + Xanthosine 5'-phosphate  (cytosol)
   Genes: OKGECE_00728

53. Guanylate cyclase (GUACYC), EC 4.6.1.1, 4.6.1.2
   GTP -> 3',5'-Cyclic GMP + Diphosphate  (cytosol)
   Genes: OKGECE_00373 or OKGECE_01406 or OKGECE_01761 or OKGECE_02841

54. 3',5'-cyclic-nucleotide phosphodiesterase (PDE4), EC 3.1.4.17, 3.1.4.35
   3',5'-Cyclic GMP + H2O -> GMP + H+  (cytosol)
   Genes: OKGECE_00690 or OKGECE_01093 or OKGECE_01761

55. Guanylate kinase (GMP:ATP) (GK1), EC 2.7.4.8
   ATP + GMP <-> ADP + GDP  (cytosol)
   Genes: OKGECE_00830

56. 5'-nucleotidase (GMP) (NTD9), EC 3.1.3.5
   GMP + H2O -> Guanosine + Phosphate  (cytosol)
   Genes: OKGECE_03196

57. Guanine deaminase (GUAD), EC 3.5.4.3
   Guanine + H2O + H+ -> Ammonium + Xanthine  (cytosol)
   Genes: OKGECE_00932 or OKGECE_02697

58. Guanine phosphoribosyltransferase (GUAPRT), EC 2.4.2.22, 2.4.2.7, 2.4.2.8
   Guanine + 5-Phospho-alpha-D-ribose 1-diphosphate -> GMP + Diphosphate  (cytosol)
   Genes: OKGECE_02703

59. Linear diguanylate phosphodiesterase (LDGUNPD)
   5-Phosphoguanylyl(3->5)guanosine + H2O -> 2 GMP + H+  (cytosol)
   Genes: OKGECE_03350

60. Nucleoside diphosphatase  GDP (NDP3), EC 3.6.1.42, 3.6.1.5, 3.6.1.6
   GDP + H2O -> GMP + H+ + Phosphate  (cytosol)
   Genes: OKGECE_03565

61. Nucleoside-diphosphate kinase (ATP:GDP) (NDPK1), EC 2.7.4.6
   ATP + GDP <-> ADP + GTP  (cytosol)
   Genes: OKGECE_00870 or OKGECE_01428

62. Nucleoside-diphosphate kinase (ATP:UDP) (NDPK2), EC 2.7.4.6
   ATP + UDP <-> ADP + UTP  (cytosol)
   Genes: OKGECE_00870 or OKGECE_01428

63. Nucleoside triphosphate pyrophosphorylase (utp) (NTPP8), EC 3.6.1.8, 3.6.1.9
   H2O + UTP -> H+ + Diphosphate + UMP  (cytosol)
   Genes: OKGECE_01402 or OKGECE_02782

64. 5'-nucleotidase (UMP) (NTD2), EC 3.1.3.5
   H2O + UMP -> Phosphate + Uridine  (cytosol)
   Genes: OKGECE_03196

65. UMP kinase (UMPK), EC 2.7.4.14, 2.7.4.22, 2.7.4.4
   ATP + UMP <-> ADP + UDP  (cytosol)
   Genes: OKGECE_01337 or OKGECE_02382

66. Ribonucleoside triphosphate reductase  UTP (RNTR4), EC 1.17.4.2
   Reduced thioredoxin + UTP -> DUTP + H2O + Oxidized thioredoxin  (cytosol)
   Genes: OKGECE_01496

67. Nicotinate-nucleotide adenylyltransferase (NNATr), EC 2.7.7.1, 2.7.7.18
   ATP + H+ + Nicotinate D-ribonucleotide <-> Deamino-NAD+ + Diphosphate  (cytosol)
   Genes: OKGECE_03490

68. 5'-nucleotidase (CMP) (NTD4), EC 3.1.3.5, 3.1.3.91
   CMP + H2O -> Cytidine + Phosphate  (cytosol)
   Genes: OKGECE_03196

69. Cytidine deaminase (CYTD), EC 3.5.4.5
   Cytidine + H2O + H+ -> Ammonium + Uridine  (cytosol)
   Genes: OKGECE_01868

70. 5'-nucleotidase (AMP) (NTD7), EC 3.1.3.5
   AMP + H2O -> Adenosine + Phosphate  (cytosol)
   Genes: OKGECE_03196

71. Adenosine deaminase (ADA), EC 3.5.4.4
   Adenosine + H2O + H+ -> Inosine + Ammonium  (cytosol)
   Genes: OKGECE_02692 or OKGECE_02702 or OKGECE_03210

72. Adenosine kinase (ADNK1), EC 2.7.1.20, 2.7.1.74
   Adenosine + ATP -> ADP + AMP + H+  (cytosol)
   Genes: OKGECE_00816 or OKGECE_00870

73. Nucleoside-triphosphatase (GTP) (NTP3), EC 3.6.1.15, 3.6.1.5, 3.6.5.1, 3.6.5.2, 3.6.5.3, 3.6.5.4, 3.6.5.5, 3.6.5.6
   GTP + H2O -> GDP + H+ + Phosphate  (cytosol)
   Genes: OKGECE_00845 or OKGECE_01403 or (OKGECE_00845 and OKGECE_00846)

74. Nucleoside triphosphate pyrophosphorylase (gtp) (NTPP2), EC 3.6.1.-, 3.6.1.8, 3.6.1.9
   GTP + H2O -> GMP + H+ + Diphosphate  (cytosol)
   Genes: OKGECE_01402

75. Nucleoside triphosphate pyrophosphorylase (atp) (NTPP6), EC 3.6.1.8, 3.6.1.9
   ATP + H2O -> AMP + H+ + Diphosphate  (cytosol)
   Genes: OKGECE_01402

76. Ribonucleoside-diphosphate reductase (ADP) (RNDR1), EC 1.17.4.1
   ADP + Reduced thioredoxin -> DADP + H2O + Oxidized thioredoxin  (cytosol)
   Genes: OKGECE_01247 or OKGECE_01496 or OKGECE_03413 or (OKGECE_02263 and OKGECE_02266) or (OKGECE_01247 and OKGECE_02263 and OKGECE_02266) or (OKGECE_02263 and OKGECE_02266 and OKGECE_03671)

77. Deoxyadenylate kinase (DADK), EC 2.7.4.11, 2.7.4.13, 2.7.4.3
   ATP + DAMP <-> ADP + DADP  (cytosol)
   Genes: OKGECE_00870

78. Nucleoside-diphosphate kinase (ATP:dADP) (NDPK8), EC 2.7.4.6
   ATP + DADP <-> ADP + DATP  (cytosol)
   Genes: OKGECE_00870 or OKGECE_01428

79. Nucleoside triphosphate pyrophosphorylase (datp) (NTPP5), EC 3.6.1.19, 3.6.1.9
   DATP + H2O -> DAMP + H+ + Diphosphate  (cytosol)
   Genes: OKGECE_01402

80. 5'-nucleotidase (dAMP) (NTD6), EC 3.1.3.5, 3.1.3.89
   DAMP + H2O -> Deoxyadenosine + Phosphate  (cytosol)
   Genes: OKGECE_03196

81. Deoxyadenosine deaminase (DADA), EC 3.5.4.4
   Deoxyadenosine + H2O + H+ -> Deoxyinosine + Ammonium  (cytosol)
   Genes: OKGECE_02692 or OKGECE_02702 or OKGECE_03210

82. Ribonucleoside-diphosphate reductase (ADP) (glutaredoxin) (RNDR1b)
   ADP + Glutaredoxin (reduced) -> DADP + Glutaredoxin (oxidized) + H2O  (cytosol)
   Genes: OKGECE_01305 or OKGECE_01665 or OKGECE_03267

83. Ribonucleoside-diphosphate reductase (GDP) (RNDR2), EC 1.17.4.1
   GDP + Reduced thioredoxin -> DGDP + H2O + Oxidized thioredoxin  (cytosol)
   Genes: OKGECE_01247 or OKGECE_01496 or OKGECE_03413 or (OKGECE_02263 and OKGECE_02266) or (OKGECE_01247 and OKGECE_02263 and OKGECE_02266) or (OKGECE_02263 and OKGECE_02266 and OKGECE_03671)

84. Deoxyguanylate kinase (dGMP:ATP) (DGK1), EC 2.7.4.12, 2.7.4.13, 2.7.4.8
   ATP + DGMP <-> ADP + DGDP  (cytosol)
   Genes: OKGECE_00830

85. Nucleoside-diphosphate kinase (ATP:dGDP) (NDPK5), EC 2.7.4.6
   ATP + DGDP <-> ADP + DGTP  (cytosol)
   Genes: OKGECE_00870 or OKGECE_01428

86. Nucleoside triphosphate pyrophosphorylase (dgtp) (NTPP1), EC 3.6.1.-, 3.6.1.19, 3.6.1.9
   DGTP + H2O -> DGMP + H+ + Diphosphate  (cytosol)
   Genes: OKGECE_01402

87. 5'-nucleotidase (dGMP) (NTD8), EC 3.1.3.5, 3.1.3.89
   DGMP + H2O -> Deoxyguanosine + Phosphate  (cytosol)
   Genes: OKGECE_03196

88. Nucleoside triphosphate tripolyhydrolase (NTPTP1), EC 3.1.5.1
   DGTP + H2O -> Deoxyguanosine + Inorganic triphosphate  (cytosol)
   Genes: OKGECE_02024

89. Ribonucleoside-diphosphate reductase (GDP) (glutaredoxin) (RNDR2b)
   GDP + Glutaredoxin (reduced) -> DGDP + Glutaredoxin (oxidized) + H2O  (cytosol)
   Genes: OKGECE_01305 or OKGECE_01665 or OKGECE_03267

90. Ribonucleoside-diphosphate reductase (UDP) (RNDR4), EC 1.17.4.1
   Reduced thioredoxin + UDP -> DUDP + H2O + Oxidized thioredoxin  (cytosol)
   Genes: OKGECE_01247 or OKGECE_01496 or OKGECE_03413 or (OKGECE_02263 and OKGECE_02266) or (OKGECE_01247 and OKGECE_02263 and OKGECE_02266) or (OKGECE_02263 and OKGECE_02266 and OKGECE_03671)

91. Ribonucleoside-diphosphate reductase (UDP) (glutaredoxin) (RNDR4b)
   Glutaredoxin (reduced) + UDP -> DUDP + Glutaredoxin (oxidized) + H2O  (cytosol)
   Genes: OKGECE_01305 or OKGECE_01665 or OKGECE_03267

92. Ribonucleoside triphosphate reductase  ATP (RNTR1), EC 1.17.4.2
   ATP + Reduced thioredoxin -> DATP + H2O + Oxidized thioredoxin  (cytosol)
   Genes: OKGECE_01496

93. Ribonucleoside triphosphate reductase  GTP (RNTR2), EC 1.17.4.2
   GTP + Reduced thioredoxin -> DGTP + H2O + Oxidized thioredoxin  (cytosol)
   Genes: OKGECE_01496